# Degradation of aromatic compounds - Girardinichthys multiradiatus (darkedged splitfin)
KEGG pathway gmu01220
Organism: Girardinichthys multiradiatus (darkedged splitfin) (Eukaryotes > Animals > Fishes > other Teleostei)
Derived from the reference map by orthology, which does not show that the pathway is active here.
Class: Pathway map

## Reactions
- epsilon-Caprolactone => 6-Hydroxyhexanoic acid. epsilon-Caprolactone + H2O <=> 6-Hydroxyhexanoic acid (R03751, EC 3.1.1.17). Catalysed by gluconolactonase: rgn (124861380).
- 6-Hydroxyhexanoic acid => Adipate semialdehyde. 6-Hydroxyhexanoic acid + NADP+ <=> Adipate semialdehyde + NADPH + H+ (R05231, EC 1.1.1.2). Catalysed by alcohol dehydrogenase (NADP+): akr1a1b (124874057), akr1a1a (124877673).
- 1-Hydroxymethylnaphthalene => 1-Naphthaldehyde. 1-Hydroxymethylnaphthalene + NAD+ <=> 1-Naphthaldehyde + NADH + H+ (R06917, EC 1.1.1.1). Catalysed by S-(hydroxymethyl)glutathione dehydrogenase / alcohol dehydrogenase: 124859784, adh5 (124859785), 124884944, 124884994, 124885051.
- (2-Naphthyl)methanol => 2-Naphthaldehyde. (2-Naphthyl)methanol + NAD+ <=> 2-Naphthaldehyde + NADH + H+ (R06927, EC 1.1.1.1). Catalysed by S-(hydroxymethyl)glutathione dehydrogenase / alcohol dehydrogenase: 124859784, adh5, 124884944, 124884994, 124885051.
